A KEGG organism pathway
Organism: Mangifera indica (mango) (Eukaryotes > Plants > Eudicots > Sumac family) (part 12 of 14)
The steps and any description are KEGG's general ones. This genome's genes are matched to them by orthology.

Further reactions
  Dopamine <=> 3,4-Dihydroxyphenylacetaldehyde. Dopamine + H2O + Oxygen <=> 3,4-Dihydroxyphenylacetaldehyde + Ammonia + Hydrogen peroxide (R04300, EC 1.4.3.21). Catalysed by primary-amine oxidase: 123210564, 123211544, 123211846, 123213509, 123216297.
  gamma-L-Glutamyl-L-cysteine <=> 5-Oxoproline + L-Cysteine (R02743, EC 4.3.2.9). Catalysed by gamma-glutamylcyclotransferase, plant: 123194056, 123228869.
  5-Oxoproline <=> L-Glutamate. ATP + 5-Oxoproline + 2 H2O <=> ADP + Orthophosphate + L-Glutamate (R00251, EC 3.5.2.9). Catalysed by 5-oxoprolinase (ATP-hydrolysing): 123220269.
  Propanoate <=> Propanoyl-CoA. ATP + Propanoate + CoA <=> AMP + Diphosphate + Propanoyl-CoA (R00925, EC 6.2.1.1). Catalysed by acetyl-CoA synthetase: 123196516, 123223868.
  D-Tagatose 6-phosphate <=> D-Tagatose 1,6-bisphosphate. D-Tagatose 6-phosphate + ATP <=> D-Tagatose 1,6-bisphosphate + ADP (R03236, EC 2.7.1.11). Catalysed by 6-phosphofructokinase 1: 123194407, 123194613, 123199805, 123200109, 123200527, 123205919, 123218827, 123219443, 123225861, 123227968.
  D-Tagatose 6-phosphate <=> D-Tagatose 1,6-bisphosphate. CTP + D-Tagatose 6-phosphate <=> CDP + D-Tagatose 1,6-bisphosphate (R03237, EC 2.7.1.11). Catalysed by 6-phosphofructokinase 1: 123194407, 123194613, 123199805, 123200109, 123200527, 123205919, 123218827, 123219443, 123225861, 123227968.
  D-Tagatose 6-phosphate <=> D-Tagatose 1,6-bisphosphate. UTP + D-Tagatose 6-phosphate <=> UDP + D-Tagatose 1,6-bisphosphate (R03238, EC 2.7.1.11). Catalysed by 6-phosphofructokinase 1: 123194407, 123194613, 123199805, 123200109, 123200527, 123205919, 123218827, 123219443, 123225861, 123227968.
  D-Tagatose 6-phosphate <=> D-Tagatose 1,6-bisphosphate. ITP + D-Tagatose 6-phosphate <=> IDP + D-Tagatose 1,6-bisphosphate (R03239, EC 2.7.1.11). Catalysed by 6-phosphofructokinase 1: 123194407, 123194613, 123199805, 123200109, 123200527, 123205919, 123218827, 123219443, 123225861, 123227968.
  D-myo-Inositol 1,4,5-trisphosphate <=> 1D-myo-Inositol 1,4-bisphosphate. D-myo-Inositol 1,4,5-trisphosphate + H2O <=> 1D-myo-Inositol 1,4-bisphosphate + Orthophosphate (R03394, EC 3.1.3.56). Catalysed by type I inositol polyphosphate 5-phosphatase IP5P1/2: 123217096, 123223871.
  1D-myo-Inositol 1,4-bisphosphate <=> myo-Inositol 4-phosphate. 1D-myo-Inositol 1,4-bisphosphate + H2O <=> myo-Inositol 4-phosphate + Orthophosphate (R03393, EC 3.1.3.57). Catalysed by 3'(2'), 5'-bisphosphate nucleotidase / inositol polyphosphate 1-phosphatase: 123199195, 123205585, 123223973.
  myo-Inositol 4-phosphate <=> myo-Inositol. myo-Inositol 4-phosphate + H2O <=> myo-Inositol + Orthophosphate (R01186, EC 3.1.3.25). Catalysed by myo-inositol-1(or 4)-monophosphatase: 123219131, 123219133, 123219143, 123219296; inositol-phosphate phosphatase / L-galactose 1-phosphate phosphatase: 123219581; inositol-phosphate phosphatase / L-galactose 1-phosphate phosphatase / histidinol-phosphatase: 123213625.
  D-myo-Inositol 1,4,5-trisphosphate <=> 1D-myo-Inositol 1,3,4,5-tetrakisphosphate. 1D-myo-Inositol 1,3,4,5-tetrakisphosphate + H2O <=> D-myo-Inositol 1,4,5-trisphosphate + Orthophosphate (R03434, EC 3.1.3.62). Catalysed by multiple inositol-polyphosphate phosphatase / 2,3-bisphosphoglycerate 3-phosphatase: 123228123, 123230356.
  1D-myo-Inositol 1,3,4,5-tetrakisphosphate <=> 1D-myo-Inositol 1,3,4-trisphosphate. ATP + 1D-myo-Inositol 1,3,4-trisphosphate <=> ADP + 1D-myo-Inositol 1,3,4,5-tetrakisphosphate (R03428, EC 2.7.1.159). Catalysed by inositol-1,3,4-trisphosphate 5/6-kinase / inositol-tetrakisphosphate 1-kinase: 123195519, 123203013, 123204658, 123223424, 123227635, 123230085; inositol-1,3,4-trisphosphate 5/6-kinase: 123220029.
  D-myo-Inositol 1,4,5-trisphosphate <=> 1D-myo-Inositol 1,4,5,6-tetrakisphosphate. ATP + D-myo-Inositol 1,4,5-trisphosphate <=> ADP + 1D-myo-Inositol 1,4,5,6-tetrakisphosphate (R05800, EC 2.7.1.151). Catalysed by inositol-polyphosphate multikinase: 123207183, 123215343, 123222511.
  1D-myo-Inositol 1,4,5,6-tetrakisphosphate <=> 1D-myo-Inositol 1,3,4,5,6-pentakisphosphate. ATP + 1D-myo-Inositol 1,4,5,6-tetrakisphosphate <=> ADP + 1D-myo-Inositol 1,3,4,5,6-pentakisphosphate (R05801, EC 2.7.1.151). Catalysed by inositol-polyphosphate multikinase: 123207183, 123215343, 123222511.
  1D-myo-Inositol 3-phosphate <=> myo-Inositol. ATP + myo-Inositol <=> ADP + 1D-myo-Inositol 3-phosphate (R07279, EC 2.7.1.64). Catalysed by 1D-myo-inositol 3-kinase: 123209738.
  Agmatine <=> N-Carbamoylputrescine. Agmatine + H2O <=> N-Carbamoylputrescine + Ammonia (R01416, EC 3.5.3.12). Catalysed by agmatine deiminase: 123203889.
  N-Carbamoylputrescine <=> Putrescine. N-Carbamoylputrescine + H2O <=> Putrescine + CO2 + Ammonia (R01152, EC 3.5.1.53). Catalysed by N-carbamoylputrescine amidase: 123199511.
  4-Aminobutyraldehyde <=> 4-Aminobutanoate. 4-Aminobutyraldehyde + NADP+ + H2O <=> 4-Aminobutanoate + NADPH + H+ (R01986, EC 1.2.1.3). Catalysed by aldehyde dehydrogenase (NAD+): 123202741, 123206924, 123207162, 123207335, 123212096, 123212739, 123217511, 123224790, 123225366, 123227700, 123229225; aldehyde dehydrogenase family 7 member A1: 123211867, 123218758.
  4-Aminobutyraldehyde <=> 4-Aminobutanoate. 4-Aminobutyraldehyde + NAD+ + H2O <=> 4-Aminobutanoate + NADH + H+ (R02549, EC 1.2.1.3). Catalysed by aldehyde dehydrogenase (NAD+): 123202741, 123206924, 123207162, 123207335, 123212096, 123212739, 123217511, 123224790, 123225366, 123227700, 123229225; aldehyde dehydrogenase family 7 member A1: 123211867, 123218758.
  N-Methylputrescine <=> 1-Methylpyrrolinium. N-Methylputrescine + Oxygen + H+ <=> 1-Methylpyrrolinium + Hydrogen peroxide + Ammonia (R04027, EC 1.4.3.21). Catalysed by primary-amine oxidase: 123210564, 123211544, 123211846, 123213509, 123216297.
  Spermidine <=> 1,3-Diaminopropane + 4-Aminobutyraldehyde. Spermidine + Oxygen + H2O <=> 1,3-Diaminopropane + 4-Aminobutyraldehyde + Hydrogen peroxide (R01914, EC 1.5.3.14). Catalysed by polyamine oxidase: 123214701, 123216463.
  Spermidine <=> Putrescine. Spermidine + Oxygen + H2O <=> Putrescine + 3-Aminopropanal + Hydrogen peroxide (R09077, EC 1.5.3.17). Catalysed by polyamine oxidase: 123207207, 123207209, 123216015, 123224129, 123224436, 123226440.
  3,4-Dihydroxymandelaldehyde <=> 3,4-Dihydroxyphenylethyleneglycol. 3,4-Dihydroxyphenylethyleneglycol + NAD+ <=> 3,4-Dihydroxymandelaldehyde + NADH + H+ (R04880, EC 1.1.1.1). Catalysed by alcohol dehydrogenase: 123196360, 123205725, 123221747; S-(hydroxymethyl)glutathione dehydrogenase / alcohol dehydrogenase: 123202779, 123205514, 123216690, 123222397, 123229060, 123230222, 123230223; alcohol dehydrogenase class-P: 123203381, 123203382, 123203383, 123216152, 123229468.
  L-Glutamate 5-semialdehyde <=> L-Glutamate. L-Glutamate 5-semialdehyde + NAD+ + H2O <=> L-Glutamate + NADH + H+ (R00245, EC 1.2.1.88). Catalysed by 1-pyrroline-5-carboxylate dehydrogenase: 123211093.
  3'-Phosphoadenylyl sulfate <=> Adenylyl sulfate. 3'-Phosphoadenylyl sulfate + H2O <=> Adenylyl sulfate + Orthophosphate (R00508, EC 3.1.3.7). Catalysed by 3'(2'), 5'-bisphosphate nucleotidase: 123211110, 123218596, 123230332, 123230334; 3'(2'), 5'-bisphosphate nucleotidase / inositol polyphosphate 1-phosphatase: 123199195, 123205585, 123223973.
  alpha-D-Galactose 1-phosphate <=> UDP-alpha-D-galactose. UTP + alpha-D-Galactose 1-phosphate <=> Diphosphate + UDP-alpha-D-galactose (R00502, EC 2.7.7.64). Catalysed by UDP-sugar pyrophosphorylase: 123203258, 123206225.
  UDP-L-arabinose <=> UDP-L-arabinofuranose (R09009, EC 5.4.99.30). Catalysed by reversibly glycosylated polypeptide / UDP-arabinopyranose mutase: 123198266, 123203851, 123212402, 123213184, 123221166, 123223171, 123225277.
  Arabinan <=> L-Arabinose. Arabinan + H2O <=> Arabinan + L-Arabinose (R01762, EC 3.2.1.55). Catalysed by alpha-L-arabinofuranosidase: 123197963, 123226316, 123226317.
  UDP-D-galacturonate <=> Pectin. n UDP-D-galacturonate <=> n UDP + Pectin (R05191, EC 2.4.1.43). Catalysed by alpha-1,4-galacturonosyltransferase: 123193687, 123195430, 123196129, 123196140, 123197215, 123201925, 123204836, 123205949, 123206271, 123212501, 123216662, 123216666, 123216983, 123219197, 123223004, 123224009, 123224458, 123224670, 123226860, 123226888.
  Lactose <=> alpha-D-Glucose + D-Galactose. Lactose + H2O <=> alpha-D-Glucose + D-Galactose (R01678, EC 3.2.1.23). Catalysed by beta-galactosidase: 123193048; beta-galactosidase: 123205790, 123218125.
  UDP-alpha-D-galactose <=> alpha-D-Galactosyl-(1->3)-1D-myo-inositol. UDP-alpha-D-galactose + myo-Inositol <=> UDP + alpha-D-Galactosyl-(1->3)-1D-myo-inositol (R01192, EC 2.4.1.123). Catalysed by inositol 3-alpha-galactosyltransferase: 123197736, 123207367, 123207373, 123213275, 123214557, 123214558, 123215735, 123216130, 123219912, 123219913, 123220563, 123222592.
  alpha-D-Galactosyl-(1->3)-1D-myo-inositol <=> Raffinose. alpha-D-Galactosyl-(1->3)-1D-myo-inositol + Sucrose <=> myo-Inositol + Raffinose (R02411, EC 2.4.1.82). Catalysed by raffinose synthase: 123195186, 123195875, 123197759, 123200531, 123205884, 123210039, 123222418.
  Raffinose <=> Sucrose. Raffinose + H2O <=> D-Galactose + Sucrose (R01103, EC 3.2.1.22). Catalysed by alpha-galactosidase: 123193379, 123195825, 123214457, 123214779, 123217471, 123217472, 123217473, 123218157.
  Raffinose <=> Melibiose. Raffinose + H2O <=> Melibiose + D-Fructose (R02410, EC 3.2.1.26). Catalysed by beta-fructofuranosidase: 123204115, 123205806, 123205816, 123205818, 123210010, 123210901, 123218241, 123218346, 123218348, 123222586, 123224942.
  Melibiose <=> D-Glucose. Melibiose + H2O <=> D-Galactose + D-Glucose (R01101, EC 3.2.1.22). Catalysed by alpha-galactosidase: 123193379, 123195825, 123214457, 123214779, 123217471, 123217472, 123217473, 123218157.
  Raffinose <=> Stachyose. alpha-D-Galactosyl-(1->3)-1D-myo-inositol + Raffinose <=> myo-Inositol + Stachyose (R03418, EC 2.4.1.67). Catalysed by stachyose synthetase: 123222970.
  Stachyose <=> D-Gal alpha 1->6D-Gal alpha 1->6D-Glucose. Stachyose + H2O <=> D-Gal alpha 1->6D-Gal alpha 1->6D-Glucose + D-Fructose (R03635, EC 3.2.1.26). Catalysed by beta-fructofuranosidase: 123204115, 123205806, 123205816, 123205818, 123210010, 123210901, 123218241, 123218346, 123218348, 123222586, 123224942.
  D-Gal alpha 1->6D-Gal alpha 1->6D-Glucose <=> D-Galactose. D-Gal alpha 1->6D-Gal alpha 1->6D-Glucose + H2O <=> D-Galactose + Melibiose (R05549, EC 3.2.1.22). Catalysed by alpha-galactosidase: 123193379, 123195825, 123214457, 123214779, 123217471, 123217472, 123217473, 123218157.
  Raffinose <=> Stachyose. Stachyose + H2O <=> Raffinose + D-Galactose (R03634, EC 3.2.1.22). Catalysed by alpha-galactosidase: 123193379, 123195825, 123214457, 123214779, 123217471, 123217472, 123217473, 123218157.
  1-Alkyl-2-acylglycerol <=> 1-Alkyl-2-acylglycerophosphoethanolamine. CDP-ethanolamine + 1-Alkyl-2-acylglycerol <=> CMP + 1-Alkyl-2-acylglycerophosphoethanolamine (R06364, EC 2.7.8.1). Catalysed by ethanolaminephosphotransferase: 123214113, 123216877.
  sn-Glycerol 3-phosphate <=> Glycerol. sn-Glycerol 3-phosphate + H2O <=> Glycerol + Orthophosphate (R00841, EC 3.1.3.21). Catalysed by (DL)-glycerol-3-phosphatase: 123193910.
  sn-Glycerol 3-phosphate <=> Glycerone phosphate. sn-Glycerol 3-phosphate + NAD+ <=> Glycerone phosphate + NADH + H+ (R00842, EC 1.1.1.8). Catalysed by glycerol-3-phosphate dehydrogenase (NAD+): 123192485, 123195487, 123214166, 123217389, 123224825.
  sn-Glycerol 3-phosphate <=> Glycerol. ATP + Glycerol <=> ADP + sn-Glycerol 3-phosphate (R00847, EC 2.7.1.30). Catalysed by glycerol kinase: 123212491, 123219446.
  sn-Glycerol 3-phosphate <=> Glycerone phosphate. sn-Glycerol 3-phosphate + FAD <=> Glycerone phosphate + FADH2 (R00848, EC 1.1.5.3). Catalysed by glycerol-3-phosphate dehydrogenase: 123193545, 123228116.
  2-Acetyl-1-alkyl-sn-glycero-3-phosphocholine <=> 1-Organyl-2-lyso-sn-glycero-3-phosphocholine. Acetyl-CoA + 1-Organyl-2-lyso-sn-glycero-3-phosphocholine <=> CoA + 2-Acetyl-1-alkyl-sn-glycero-3-phosphocholine (R03437, EC 2.3.1.67). Catalysed by lysophosphatidylcholine acyltransferase / lyso-PAF acetyltransferase: 123203527, 123215240, 123224389, 123229584; lysophospholipid acyltransferase: 123204479, 123210648.
  1-Organyl-2-lyso-sn-glycero-3-phosphocholine <=> 1-Radyl-2-acyl-sn-glycero-3-phosphocholine. Acyl-CoA + 1-Organyl-2-lyso-sn-glycero-3-phosphocholine <=> CoA + 1-Radyl-2-acyl-sn-glycero-3-phosphocholine (R03438, EC 2.3.1.23). Catalysed by lysophosphatidylcholine acyltransferase / lyso-PAF acetyltransferase: 123203527, 123215240, 123224389, 123229584.
  1-Organyl-2-lyso-sn-glycero-3-phosphocholine <=> 1-Radyl-2-acyl-sn-glycero-3-phosphocholine. 1-Radyl-2-acyl-sn-glycero-3-phosphocholine + H2O <=> 1-Organyl-2-lyso-sn-glycero-3-phosphocholine + Carboxylate (R07387, EC 3.1.1.4). Catalysed by secretory phospholipase A2: 123229203; TAG lipase / steryl ester hydrolase / phospholipase A2 / LPA acyltransferase: 123197810.
  1,2-Diacyl-sn-glycerol <=> Phosphatidate. ATP + 1,2-Diacyl-sn-glycerol <=> ADP + Phosphatidate (R02240, EC 2.7.1.107). Catalysed by diacylglycerol kinase (ATP): 123195270, 123196348, 123200971, 123201789, 123204553, 123211348, 123223078, 123229796.
  1,2-Diacyl-3-beta-D-galactosyl-sn-glycerol <=> 1,2-Diacyl-sn-glycerol. UDP-alpha-D-galactose + 1,2-Diacyl-sn-glycerol <=> UDP + 1,2-Diacyl-3-beta-D-galactosyl-sn-glycerol (R02691, EC 2.4.1.46). Catalysed by 1,2-diacylglycerol 3-beta-galactosyltransferase: 123194445, 123195049, 123199903.
  1,2-Diacyl-sn-glycerol <=> Triacylglycerol. Phospholipid + 1,2-Diacyl-sn-glycerol <=> Lysophospholipid + Triacylglycerol (R05333, EC 2.3.1.158). Catalysed by phospholipid:diacylglycerol acyltransferase: 123199205, 123200792, 123211318, 123219550.
  1,2-Diacyl-3-beta-D-galactosyl-sn-glycerol <=> Digalactosyl-diacylglycerol. 1,2-Diacyl-3-beta-D-galactosyl-sn-glycerol + UDP-alpha-D-galactose <=> Digalactosyl-diacylglycerol + UDP (R04469, EC 2.4.1.241). Catalysed by digalactosyldiacylglycerol synthase: 123215289, 123222588, 123223264, 123227641.
  1,2-Diacyl-3-beta-D-galactosyl-sn-glycerol <=> 1,2-Diacyl-3-O-[beta-D-galactosyl-(1->6)-beta-D-galactosyl]-sn-glycerol. 2 1,2-Diacyl-3-beta-D-galactosyl-sn-glycerol <=> 1,2-Diacyl-3-O-[beta-D-galactosyl-(1->6)-beta-D-galactosyl]-sn-glycerol + 1,2-Diacyl-sn-glycerol (R04472, EC 2.4.1.184). Catalysed by galactolipid galactosyltransferase: 123221674.
  (6E)-8-Hydroxygeraniol <=> (6E)-8-Oxogeranial. (6E)-8-Hydroxygeraniol + 2 NADP+ <=> (6E)-8-Oxogeranial + 2 NADPH + 2 H+ (R08499, EC 1.1.1.324). Catalysed by 8-hydroxygeraniol dehydrogenase: 123192061, 123207923, 123210469, 123213697, 123214839, 123216740, 123221905, 123229782.
  delta-Carotene <=> epsilon-Carotene (R07840, EC 5.5.1.18). Catalysed by lycopene epsilon-cyclase: 123194826.
  3-(Methylthio)propanoate <=> 1,2-Dihydroxy-5-(methylthio)pent-1-en-3-one. 1,2-Dihydroxy-5-(methylthio)pent-1-en-3-one + Oxygen <=> 3-(Methylthio)propanoate + Formate + CO (R07363, EC 1.13.11.53). Catalysed by 1,2-dihydroxy-3-keto-5-methylthiopentene dioxygenase: 123210021, 123221082, 123221085.
  Phytic acid <=> 1-Diphosinositol pentakisphosphate. ATP + Phytic acid <=> ADP + 1-Diphosinositol pentakisphosphate (R05799, EC 2.7.4.24). Catalysed by inositol-hexakisphosphate/diphosphoinositol-pentakisphosphate 1-kinase: 123197827, 123225521.
  5-PP-InsP5 <=> 1D-myo-Inositol 1,5-bis(diphosphate) 2,3,4,6-tetrakisphosphate. ATP + 5-PP-InsP5 <=> ADP + 1D-myo-Inositol 1,5-bis(diphosphate) 2,3,4,6-tetrakisphosphate (R08964, EC 2.7.4.24). Catalysed by inositol-hexakisphosphate/diphosphoinositol-pentakisphosphate 1-kinase: 123197827, 123225521.
  Pelargonidin <=> Pelargonidin 3-O-glucoside + UDP. Pelargonidin + UDP-glucose <=> Pelargonidin 3-O-glucoside + UDP (R06534, EC 2.4.1.115). Catalysed by anthocyanidin 3-O-glucosyltransferase: 123220308.
  Lactosylceramide <=> Globotriaosylceramide. H2O + Globotriaosylceramide <=> D-Galactose + Lactosylceramide (R05961, EC 3.2.1.22). Catalysed by alpha-galactosidase: 123193379, 123195825, 123214457, 123214779, 123217471, 123217472, 123217473, 123218157.
  Globotriaosylceramide <=> Globoside. H2O + Globoside <=> N-Acetyl-D-galactosamine + Globotriaosylceramide (R05963, EC 3.2.1.52). Catalysed by hexosaminidase: 123196933, 123218114, 123218216, 123218230, 123220851, 123227415, 123227874.
  Globoside <=> IV4-alpha-Gal-Gb4Cer. UDP-D-galactose + Globoside <=> UDP + IV4-alpha-Gal-Gb4Cer (R11376, EC 2.4.1.228). Catalysed by lactosylceramide 4-alpha-galactosyltransferase: 123193698, 123212707, 123212780, 123218616, 123223281, 123223316, 123223542, 123223569, 123223594, 123223678, 123223723.
  NORint <=> NOR2 antigen. UDP-D-galactose + NORint <=> UDP + NOR2 antigen (R11377, EC 2.4.1.228). Catalysed by lactosylceramide 4-alpha-galactosyltransferase: 123193698, 123212707, 123212780, 123218616, 123223281, 123223316, 123223542, 123223569, 123223594, 123223678, 123223723.
  GM2 <=> GM1. GM1 + H2O <=> GM2 + D-Galactose (R06010, EC 3.2.1.23). Catalysed by beta-galactosidase: 123205790, 123218125.
  GM3 <=> GM2. GM2 + H2O <=> GM3 + N-Acetyl-D-galactosamine (R06004, EC 3.2.1.52). Catalysed by hexosaminidase: 123196933, 123218114, 123218216, 123218230, 123220851, 123227415, 123227874.
  Pectate <=> D-Galacturonate. Pectate + H2O <=> D-Galacturonate + Pectate (R01982, EC 3.2.1.15, 3.2.1.67). Catalysed by polygalacturonase: 123195691, 123195695, 123195697, 123196840, 123196885, 123196964, 123196998, 123197587, 123207410, 123210946, 123211928, 123211929, 123211930, 123211931, 123214886, 123216377, 123220579, 123221454, 123221455, 123221537, 123221538, 123221650, 123221939, 123222699; galacturan 1,4-alpha-galacturonidase: 123196475, 123200723, 123200768, 123200892, 123204988, 123205208, 123205245, 123205246, 123205247, 123205248, 123205260, 123205261, 123206793, 123209777, 123209801, 123211593, 123212509, 123214343, 123215278, 123220468, 123221709, 123223191, 123223455, 123223933, 123224395, 123228745, 123228750.
  Pectate <=> 4-(4-Deoxy-alpha-D-gluc-4-enuronosyl)-D-galacturonate. Pectate <=> 4-(4-Deoxy-alpha-D-gluc-4-enuronosyl)-D-galacturonate + Pectate (R02361, EC 4.2.2.2). Catalysed by pectate lyase: 123192363, 123195569, 123197038, 123197666, 123209179, 123210207, 123210770, 123212073, 123212092, 123213837, 123215676, 123216510, 123218844, 123220335, 123221069, 123222858, 123224772, 123228031, 123228127.
  Phosphatidylethanolamine <=> Phosphatidate. Phosphatidylethanolamine + H2O <=> Ethanolamine + Phosphatidate (R02051, EC 3.1.4.4). Catalysed by phospholipase D1/2: 123194471, 123194987, 123199363, 123206765, 123207406, 123209016, 123210457, 123211218, 123211862, 123212511, 123213376, 123215574, 123219248, 123221023, 123221221, 123223321, 123228963; phospholipase D3/4: 123193916.
  Phosphatidylethanolamine <=> Phosphatidylserine. Phosphatidylethanolamine + L-Serine <=> Phosphatidylserine + Ethanolamine (R07376, EC 2.7.8.29). Catalysed by phosphatidylserine synthase 2: 123214568, 123215340.
  CDP-diacylglycerol <=> Phosphatidylglycerophosphate. CDP-diacylglycerol + sn-Glycerol 3-phosphate <=> CMP + Phosphatidylglycerophosphate (R01801, EC 2.7.8.5). Catalysed by CDP-diacylglycerol---glycerol-3-phosphate 3-phosphatidyltransferase: 123192860, 123228185.
  Phosphatidylglycerophosphate <=> Phosphatidylglycerol. Phosphatidylglycerophosphate + H2O <=> Phosphatidylglycerol + Orthophosphate (R02029, EC 3.1.3.27). Catalysed by phosphatidylglycerophosphatase: 123216836.
  CDP-diacylglycerol + Phosphatidylglycerol <=> Cardiolipin. Phosphatidylglycerol + CDP-diacylglycerol <=> Cardiolipin + CMP (R02030, EC 2.7.8.41). Catalysed by cardiolipin synthase (CMP-forming): 123192990.
  D-Glucose 6-phosphate <=> D-Glucose. ATP + D-Glucose <=> ADP + D-Glucose 6-phosphate (R00299, EC 2.7.1.1). Catalysed by hexokinase: 123194585, 123199606, 123200119, 123205861, 123206194, 123206363, 123209619, 123211002, 123219183, 123224827, 123230159.
  D-Glucose 6-phosphate <=> D-Fructose 6-phosphate (R00771, EC 5.3.1.9). Catalysed by glucose-6-phosphate isomerase: 123203544, 123229456.
  D-Glucose 6-phosphate <=> 1D-myo-Inositol 3-phosphate (R07324, EC 5.5.1.4). Catalysed by myo-inositol-1-phosphate synthase: 123199714, 123229140.
  Lactosylceramide <=> Glucosylceramide. Lactosylceramide + H2O <=> Glucosylceramide + D-Galactose (R03355, EC 3.2.1.23). Catalysed by beta-galactosidase: 123193048; beta-galactosidase: 123205790, 123218125.
  Lactosylceramide sulfate <=> Gangliotriaosylceramide-II3 sulfate. Gangliotriaosylceramide-II3 sulfate + H2O <=> Lactosylceramide sulfate + N-Acetyl-D-galactosamine (R12963, EC 3.2.1.52). Catalysed by hexosaminidase: 123196933, 123218114, 123218216, 123218230, 123220851, 123227415, 123227874.
  Glutathione <=> Cys-Gly. Glutathione + H2O <=> Cys-Gly + L-Glutamate (R00494, EC 3.4.19.13). Catalysed by gamma-glutamyltranspeptidase / glutathione hydrolase / leukotriene-C4 hydrolase: 123194612, 123205431, 123222787.
  Cys-Gly <=> Glycine + L-Cysteine. Cys-Gly + H2O <=> L-Cysteine + Glycine (R00899, EC 3.4.11.1, 3.4.11.2). Catalysed by leucyl aminopeptidase: 123194853, 123200692; aminopeptidase N: 123204531, 123211425.
  Glutathione <=> (5-L-Glutamyl)-L-amino acid. Glutathione + L-Amino acid <=> Cys-Gly + (5-L-Glutamyl)-L-amino acid (R01262, EC 2.3.2.2). Catalysed by gamma-glutamyltranspeptidase / glutathione hydrolase / leukotriene-C4 hydrolase: 123194612, 123205431, 123222787.
  (5-L-Glutamyl)-L-amino acid <=> 5-Oxoproline. (5-L-Glutamyl)-L-amino acid <=> 5-Oxoproline + L-Amino acid (R03749, EC 4.3.2.9). Catalysed by gamma-glutamylcyclotransferase, plant: 123194056, 123228869.
  Glutathione <=> R-S-Glutathione. RX + Glutathione <=> Halide + R-S-Glutathione (R03522, EC 2.5.1.18). Catalysed by glutathione S-transferase: 123192861, 123192862, 123201466, 123201546, 123201547, 123201640, 123201802, 123202158, 123202307, 123202759, 123202760, 123204692, 123208616, 123210157, 123210236, 123211704, 123212910, 123214403, 123215115, 123215583, 123216606, 123216607, 123216608, 123216726, 123216728, 123217623, 123218244, 123218461, 123218784, 123219898, 123219899, 123220178, 123220500, 123220800, 123220801, 123220802, 123224370, 123226122, 123226527, 123226539, 123228701, 123228710, 123228719, 123228730, 123228741, 123228749, 123228759, 123228769, 123228778, 123228903, 123228998, 123229163, 123229172, 123229182; glutathione dehydrogenase/transferase: 123197901, 123228042, 123230317.
  R-S-Glutathione <=> R-S-Cysteinylglycine. R-S-Glutathione + H2O <=> R-S-Cysteinylglycine + L-Glutamate (R03916, EC 2.3.2.2). Catalysed by gamma-glutamyltranspeptidase / glutathione hydrolase / leukotriene-C4 hydrolase: 123194612, 123205431, 123222787.
  R-S-Cysteinylglycine <=> S-Substituted L-cysteine. R-S-Cysteinylglycine + H2O <=> S-Substituted L-cysteine + Glycine (R04951, EC 3.4.11.1, 3.4.11.2). Catalysed by leucyl aminopeptidase: 123194853, 123200692; aminopeptidase N: 123204531, 123211425.
  Glutathione disulfide <=> Glutathione. 2 Glutathione + NADP+ <=> Glutathione disulfide + NADPH + H+ (R00115, EC 1.8.1.7). Catalysed by glutathione reductase (NADPH): 123196267, 123221935.
  Glutathione disulfide <=> Glutathione. Hydrogen peroxide + 2 Glutathione <=> Glutathione disulfide + 2 H2O (R00274, EC 1.11.1.9). Catalysed by glutathione peroxidase: 123192173, 123193308, 123200680, 123210605, 123211147, 123211150, 123211151.
  Glutathione disulfide <=> Glutathione. 2 Glutathione + ROOH <=> Glutathione disulfide + H2O + ROH (R12578, EC 1.11.1.27). Catalysed by peroxiredoxin 6: 123221339.
  Paragloboside <=> IV4Gala-nLc4-Cer. UDP-D-galactose + Paragloboside <=> UDP + IV4Gala-nLc4-Cer (R11375, EC 2.4.1.228). Catalysed by lactosylceramide 4-alpha-galactosyltransferase: 123193698, 123212707, 123212780, 123218616, 123223281, 123223316, 123223542, 123223569, 123223594, 123223678, 123223723.
  Dolichyl diphosphate <=> Dolichyl phosphate. Dolichyl diphosphate + H2O <=> Dolichyl phosphate + Orthophosphate (R01004, EC 3.6.1.43). Catalysed by dolichyldiphosphatase: 123193112, 123201348, 123218990, 123225333.
  Peptide <=> L-Proline. Peptide + H2O <=> L-Proline + Peptide (R00135, EC 3.4.11.5). Catalysed by proline iminopeptidase: 123227480.
  Pyridoxal <=> Pyridoxal phosphate. Pyridoxal phosphate + H2O <=> Pyridoxal + Orthophosphate (R00173, EC 3.1.3.74). Catalysed by pyridoxal phosphate phosphatase PHOSPHO2: 123194095, 123205808, 123205831, 123210516, 123218588, 123219544.
  P1,P3-Bis(5'-adenosyl) triphosphate <=> ADP. P1,P3-Bis(5'-adenosyl) triphosphate + H2O <=> ADP + AMP (R00187, EC 3.6.1.29). Catalysed by bis(5'-adenosyl)-triphosphatase: 123197226.
  L-Asparagine <=> L-Aspartate. L-Asparagine + H2O <=> L-Aspartate + Ammonia (R00485, EC 3.5.1.1). Catalysed by L-asparaginase / beta-aspartyl-peptidase: 123202999, 123210009, 123229334.
  Formamide <=> Ammonia. Formamide + H2O <=> Formate + Ammonia (R00524, EC 3.5.1.49). Catalysed by formamidase: 123199143, 123199144.
  L-Asparagine <=> L-Aspartate. ATP + L-Aspartate + L-Glutamine + H2O <=> AMP + Diphosphate + L-Asparagine + L-Glutamate (R00578, EC 6.3.5.4). Catalysed by asparagine synthase (glutamine-hydrolysing): 123209826, 123221672, 123225284.
  ITP <=> IDP. ITP + H2O <=> IDP + Orthophosphate (R00719, EC 3.6.1.5). Catalysed by apyrase: 123209152, 123217128; apyrase: 123209565, 123221277.
  IDP <=> IMP. IDP + H2O <=> IMP + Orthophosphate (R00961, EC 3.6.1.5). Catalysed by apyrase: 123209152, 123217128; apyrase: 123209565, 123221277.
  ITP <=> IMP. ITP + H2O <=> IMP + Diphosphate (R00720, EC 3.6.1.66). Catalysed by XTP/dITP diphosphohydrolase: 123219970.
  ITP <=> IDP. ATP + IDP <=> ADP + ITP (R00722, EC 2.7.4.6). Catalysed by nucleoside-diphosphate kinase: 123204616, 123211236, 123215415, 123223936.
  Ethanol <=> Acetaldehyde. Ethanol + NADP+ <=> Acetaldehyde + NADPH + H+ (R00746, EC 1.1.1.2). Catalysed by alcohol dehydrogenase (NADP+): 123208251, 123208270, 123208277, 123208293, 123214009.
  Ethanol <=> Acetaldehyde. Ethanol + NAD+ <=> Acetaldehyde + NADH + H+ (R00754, EC 1.1.1.1). Catalysed by alcohol dehydrogenase: 123196360, 123205725, 123221747; S-(hydroxymethyl)glutathione dehydrogenase / alcohol dehydrogenase: 123202779, 123205514, 123216690, 123222397, 123229060, 123230222, 123230223; alcohol dehydrogenase class-P: 123203381, 123203382, 123203383, 123216152, 123229468.
  2-(alpha-Hydroxyethyl)thiamine diphosphate <=> Acetaldehyde. Acetaldehyde + Thiamin diphosphate <=> 2-(alpha-Hydroxyethyl)thiamine diphosphate (R00755, EC 4.1.1.1). Catalysed by pyruvate decarboxylase: 123192985, 123201879, 123216752, 123217929.
  Sucrose 6'-phosphate <=> UDP-glucose. UDP-glucose + D-Fructose 6-phosphate <=> UDP + Sucrose 6'-phosphate (R00766, EC 2.4.1.14). Catalysed by sucrose-phosphate synthase: 123194371, 123201077, 123205772, 123211161, 123229541.
  D-Sorbitol <=> D-Fructose. D-Sorbitol + NAD+ <=> D-Fructose + NADH + H+ (R00875, EC 1.1.1.14). Catalysed by L-iditol 2-dehydrogenase: 123197316, 123226085.
  Dolichyl phosphate D-mannose <=> GDP-mannose + Dolichyl phosphate. GDP-mannose + Dolichyl phosphate <=> GDP + Dolichyl phosphate D-mannose (R01009, EC 2.4.1.83). Catalysed by dolichol-phosphate mannosyltransferase: 123202627, 123228876; dolichol phosphate-mannose biosynthesis regulatory protein: 123222503; dolichol-phosphate mannosyltransferase subunit 3: 123222327.
  D-Ribose <=> D-Ribose 5-phosphate. ATP + D-Ribose <=> ADP + D-Ribose 5-phosphate (R01051, EC 2.7.1.15). Catalysed by ribokinase: 123228665.
  ADP-ribose <=> D-Ribose 5-phosphate. ADP-ribose + H2O <=> AMP + D-Ribose 5-phosphate (R01054, EC 3.6.1.13, 3.6.1.53). Catalysed by manganese-dependent ADP-ribose/CDP-alcohol diphosphatase: 123211286; ADP-ribose/FAD diphosphatase: 123222905.
  L-Asparagine <=> 3-Cyano-L-alanine. L-Asparagine <=> 3-Cyano-L-alanine + H2O (R01267, EC 3.5.5.4, 4.2.1.65). Catalysed by beta-cyano-L-alanine hydratase/nitrilase: 123209435.
  Nicotinamide-beta-riboside <=> Nicotinamide. Nicotinamide-beta-riboside + H2O <=> Nicotinamide + D-Ribose (R01273, EC 3.2.2.3). Catalysed by uridine nucleosidase: 123195351, 123196487, 123221361.
  2-Oxosuccinamate <=> Oxaloacetate. 2-Oxosuccinamate + H2O <=> Oxaloacetate + Ammonia (R00348, EC 3.5.1.3). Catalysed by omega-amidase: 123193854, 123201048, 123218138.
  Phenyllactate <=> Phenylpyruvate. Phenyllactate + NAD+ <=> Phenylpyruvate + NADH + H+ (R01370, EC 1.1.1.237). Catalysed by hydroxyphenylpyruvate reductase: 123219074.

This pathway is Metabolic pathways - Mangifera indica (mango).
KEGG pathway minc01100
